One subsystem of Path2Models BMID000000140599, a genome-scale metabolic model of Deinococcus geothermalis (strain DSM 11300): 3 reactions and 6 genes.
The model assigns no subsystems; reactions are grouped by the KEGG pathway of their KEGG reaction, so a group may be only a fragment of its pathway. Arrows are two-way because the pipeline did not curate directions.

- H(+) + NADH(2-) + dioxygen + toluene <-> toluene-cis-1,2-dihydrodiol + NAD(+) in the intracellular. toluene,NADH:oxygen oxidoreductase (1,2-hydroxylating) (EC 1.14.12.11), encoded by Dgeo_0455.
- H2O + 4-methyl-3-oxoadipate-enol-lactone <-> H(+) + 4-methyl-3-oxoadipate in the intracellular. R09226 (EC 3.1.1.-, 3.1.1.24), encoded by MetaCyc_GHMU_2499_MONOMER.
- H2O + (E)-2-benzylidenesuccinyl-CoA(5-) <-> 2-carboxymethyl-3-hydroxyphenylpropionyl-CoA in the intracellular. R05599 (EC 4.2.1.-), encoded by MetaCyc_GHMU_145_MONOMER or MetaCyc_GHMU_1625_MONOMER or MetaCyc_GHMU_1829_MONOMER or MetaCyc_GHMU_1951_MONOMER.

Subsystem: Toluene degradation